Glyoxylate and dicarboxylate metabolism in an organism or community that the file does not name
Subsystem of 1496.5991.PATRIC.KEGGprot.bhi (csbl/cdifficile_diet_interactions), a genome-scale metabolic model of an organism or community that the file does not name. It holds 9 reactions and 18 genes.
The model file names no subsystems; reactions are grouped by the subsystem or pathway that their identifiers have in BiGG, VMH, KEGG or MetaCyc, so a group may be only a fragment of its pathway.
Identifiers like cdc:CD196_0040 are KEGG genes, often of other species, which seem to stand in for this genome's matching genes.

reaction | equation | compartment | EC | gene rule | PMID
Aminomethyltransferase | Glycine + Tetrahydrofolate + NAD <-> 5-10-Methylenetetrahydrofolate + NADH + CO2 + NH3 | cytosol | 1.4.4.2, 1.8.1.4, 2.1.2.10 | cdc:CD196_0040 or cdf:CD630_07230 or cdc:CD196_1580 or cdf:CD630_07290 or cdc:CD196_1581 | -
Oxalate Decarboxylase | Oxalate + H+ -> CO2 + Formate | cytosol | 4.1.1.2 | bbar:RHAL1_03023 | -
Nad+ Oxidoreductase | NAD + Formate -> NADH + CO2 | cytosol | 1.17.1.9, 1.2.1.2 | soh:D1869_01445 or laqu:R2C4_16760 or chv:CHELV3228_0140 or colw:A3Q33_18170 or tos:Theos_1375 | -
2-Keto-4-Hydroxyglutaric Aldolase | 4-Hydroxy-2-oxoglutarate <-> Pyruvate + Glyoxalate | cytosol | 4.1.3.16, 4.1.3.42 | cdf:CD630_36260 | -
(R)-Glycerate:NADP+ oxidoreductase | NADP + Glycerate <-> NADPH + H+ + Tartronate semialdehyde | cytosol | 1.1.1.60 | cdc:CD196_2655 | -
2-Hydroxy-3-Oxopropionate Reductase | NAD + Glycerate <-> NADH + H+ + Tartronate semialdehyde | cytosol | 1.1.1.60 | cdc:CD196_2655 | -
Phosphoglycolate Phosphatase, Glyoxysomal | 2-Phosphoglycolate + H2O -> Phosphate + Glycolate | cytosol | 3.1.3.18 | cdc:CD196_3397 or cdf:CD630_25730 | -
(S)-2-Hydroxy-Acid Oxidase | Glycolate + O2 -> Glyoxalate + H2O2 | cytosol | 1.1.3.15 | cdf:CD630_11730 or bts:Btus_1991 | -
CAT | 2 H2O2 -> 2 H2O + O2 | cytosol | 1.11.1.21, 1.11.1.6 | rsa:RSal33209_0845 | -

Genes: cdc:CD196_0040, cdf:CD630_07230, cdc:CD196_1580, cdf:CD630_07290, cdc:CD196_1581, soh:D1869_01445, laqu:R2C4_16760, chv:CHELV3228_0140, colw:A3Q33_18170, tos:Theos_1375, cdf:CD630_11730, bts:Btus_1991, bbar:RHAL1_03023, cdf:CD630_36260, cdc:CD196_2655, cdc:CD196_3397, cdf:CD630_25730, rsa:RSal33209_0845